Pseudomonas_SEED_model (gregmedlock/psy_recon): Phenylpropanoid biosynthesis
Organism: an organism or community that the file does not name
6 reactions and 3 genes.
The model file names no subsystems; reactions are grouped by the subsystem or pathway that their identifiers have in BiGG, VMH, KEGG or MetaCyc, so a group may be only a fragment of its pathway.

1. sinapoyl aldehyde:NAD oxidoreductase (rxn05142_c0), EC 1.2.1.68
   H2O + NAD + Sinapaldehyde ⇌ NADH + 2 H+ + Sinapate  (cytosol_0)
   Genes: AAO54637.1

2. sinapoyl aldehyde:NADP oxidoreductase (rxn05143_c0), EC 1.2.1.68
   H2O + NADP + Sinapaldehyde ⇌ NADPH + 2 H+ + Sinapate  (cytosol_0)
   Genes: AAO54637.1

3. Caffeoyl CoA quinate O 3 4 dihydroxycinnamoyltransferase (rxn01429_c0), EC 2.3.1.133, 2.3.1.99, 3.1.2.-
   Quinate + Caffeoyl-CoA ⇌ CoA + Chlorogenate  (cytosol_0)
   Genes: AAO57450.1

4. coniferyl alcohol:NADP+ oxidoreductase (rxn01887_c0), EC 1.1.1.194, 1.1.1.195
   NADP + Coniferol ⇌ NADPH + H+ + Ferulaldehyde  (cytosol_0)
   Genes: AAO56441.1

5. Coniferyl aldehyde:NAD oxidoreductase (rxn03970_c0), EC 1.2.1.68
   H2O + NAD + Ferulaldehyde ⇌ NADH + 2 H+ + Ferulate  (cytosol_0)
   Genes: AAO54637.1

6. Coniferyl aldehyde:NADP oxidoreductase (rxn03971_c0), EC 1.2.1.68
   H2O + NADP + Ferulaldehyde ⇌ NADPH + 2 H+ + Ferulate  (cytosol_0)
   Genes: AAO54637.1

Genes: AAO54637.1, AAO57450.1, AAO56441.1